mycobacterial sulfolipid biosynthesis in an organism or community that the file does not name
Subsystem of TRUNC_100 (petemeng/metagenomics-best-practices), a genome-scale metabolic model of an organism or community that the file does not name. It holds 5 reactions and 2 genes.

- H2O + Dodecanoyl-ACP -> H+ + ACP + ddca in the cytosol. Dodecanoyl-[acyl-carrier-protein] hydrolase (EC 3.1.2.21), encoded by TRUNC_100__k141_29181_58 or TRUNC_100__k141_42448_40. KEGG R04014; MetaNetX MNXR108591.
- H2O + Decanoyl-ACP -> H+ + ACP + Decanoate in the cytosol. fatty-acyl-ACP hydrolase (EC 3.1.2.14), no gene assigned. KEGG R08158; MetaNetX MNXR111735.
- H2O + Myristoyl-ACP -> H+ + ACP + Myristic acid in the cytosol. fatty-acyl-ACP hydrolase (EC 3.1.2.14), no gene assigned. KEGG R08159; MetaNetX MNXR111736.
- H2O + Octanoyl-ACP -> H+ + ACP + octanoate in the cytosol. fatty-acyl-ACP hydrolase (EC 3.1.2.14), no gene assigned. KEGG R08157; MetaNetX MNXR111734.
- H2O + Octadecanoyl-ACP -> H+ + ACP + ocdca in the cytosol. fatty-acyl-ACP hydrolase (EC 3.1.2.14), no gene assigned.

Genes: TRUNC_100__k141_29181_58, TRUNC_100__k141_42448_40